# Cardiolipin Biosynthesis CL(10:0/10:0/i-17:0/i-24:0) (SMP0597645)

Organism: Rattus norvegicus
Category: Metabolite Pathway / Metabolic
Propagated by homology from SMP0175812

## Description
Cardiolipin (CL) is an important component of the inner mitochondrial membrane where it constitutes about 20% of the total lipid composition. It is essential for the optimal function of numerous enzymes that are involved in mitochondrial energy metabolism (Wikipedia). Cardiolipin biosynthesis occurs mainly in the mitochondria, but there also exists an alternative synthesis route for CDP-diacylglycerol that takes place in the endoplasmic reticulum. This second route may supplement this pathway. All membrane-localized enzymes are coloured dark green in the image. First, dihydroxyacetone phosphate (or glycerone phosphate) from glycolysis is used by the cytosolic enzyme glycerol-3-phosphate dehydrogenase [NAD(+)] to synthesize sn-glycerol 3-phosphate. Second, the mitochondrial outer membrane enzyme glycerol-3-phosphate acyltransferase esterifies an acyl-group to the sn-1 position of sn-glycerol 3-phosphate to form 1-acyl-sn-glycerol 3-phosphate (lysophosphatidic acid or LPA). Third, the enzyme 1-acyl-sn-glycerol-3-phosphate acyltransferase converts LPA into phosphatidic acid (PA or 1,2-diacyl-sn-glycerol 3-phosphate) by esterifying an acyl-group to the sn-2 position of the glycerol backbone. PA is then transferred to the inner mitochondrial membrane to continue cardiolipin synthesis. Fourth, magnesium-dependent phosphatidate cytidylyltransferase catalyzes the conversion of PA into CDP-diacylglycerol. Fifth, CDP-diacylglycerol--glycerol-3-phosphate 3-phosphatidyltransferase synthesizes phosphatidylglycerophosphate (PGP). Sixth, phosphatidylglycerophosphatase and protein-tyrosine phosphatase dephosphorylates PGP to form phosphatidylglycerol (PG). Last, cardiolipin synthase catalyzes the synthesis of cardiolipin by transferring a phosphatidyl group from a second CDP-diacylglycerol to PG. It requires a divalent metal cation cofactor.

## References
PMID 15057822, PMID 22673903, PMID 15489334, PMID 15632090